# Cardiolipin Biosynthesis CL(13:0/a-17:0/a-17:0/i-20:0) (SMP0196845)

Organism: Homo sapiens
Category: Metabolite Pathway / Metabolic

## Description
Cardiolipin (CL) is an important component of the inner mitochondrial membrane where it constitutes about 20% of the total lipid composition. It is essential for the optimal function of numerous enzymes that are involved in mitochondrial energy metabolism (Wikipedia). Cardiolipin biosynthesis occurs mainly in the mitochondria, but there also exists an alternative synthesis route for CDP-diacylglycerol that takes place in the endoplasmic reticulum. This second route may supplement this pathway. All membrane-localized enzymes are coloured dark green in the image. First, dihydroxyacetone phosphate (or glycerone phosphate) from glycolysis is used by the cytosolic enzyme glycerol-3-phosphate dehydrogenase [NAD(+)] to synthesize sn-glycerol 3-phosphate. Second, the mitochondrial outer membrane enzyme glycerol-3-phosphate acyltransferase esterifies an acyl-group to the sn-1 position of sn-glycerol 3-phosphate to form 1-acyl-sn-glycerol 3-phosphate (lysophosphatidic acid or LPA). Third, the enzyme 1-acyl-sn-glycerol-3-phosphate acyltransferase converts LPA into phosphatidic acid (PA or 1,2-diacyl-sn-glycerol 3-phosphate) by esterifying an acyl-group to the sn-2 position of the glycerol backbone. PA is then transferred to the inner mitochondrial membrane to continue cardiolipin synthesis. Fourth, magnesium-dependent phosphatidate cytidylyltransferase catalyzes the conversion of PA into CDP-diacylglycerol. Fifth, CDP-diacylglycerol--glycerol-3-phosphate 3-phosphatidyltransferase synthesizes phosphatidylglycerophosphate (PGP). Sixth, phosphatidylglycerophosphatase and protein-tyrosine phosphatase dephosphorylates PGP to form phosphatidylglycerol (PG). Last, cardiolipin synthase catalyzes the synthesis of cardiolipin by transferring a phosphatidyl group from a second CDP-diacylglycerol to PG. It requires a divalent metal cation cofactor.

## Proteins
Glycerol-3-phosphate dehydrogenase [NAD(+)], cytoplasmic (GPD1, P21695); 1-Acyl-sn-glycerol-3-phosphate acyltransferase epsilon (AGPAT5, Q9NUQ2); Phosphatidate cytidylyltransferase 2 (CDS2, O95674); CDP-diacylglycerol--glycerol-3-phosphate 3-phosphatidyltransferase, mitochondrial (PGS1, Q32NB8); Phosphatidylglycerophosphatase and protein-tyrosine phosphatase 1 (PTPMT1, Q8WUK0); Cardiolipin synthase (CRLS1, Q9UJA2); Glycerol-3-phosphate acyltransferase

## Genes in the diagram
GPAM

## Metabolites
Anteisoheptadecanoyl-CoA; CDP-DG(a-17:0/i-20:0); Coenzyme A; Cytidine monophosphate; Cytidine triphosphate; Dihydroxyacetone phosphate; Glycerol 3-phosphate; Hydrogen Ion; NAD; NADH; PG(16:0/16:0); Phosphate; Pyrophosphate; Tridecanoyl-CoA; Water

## Reactions among these elements
1. Dihydroxyacetone phosphate + NADH => Glycerol 3-phosphate + NAD; catalyst: Glycerol-3-phosphate dehydrogenase [NAD(+)], cytoplasmic (GPD1)

## References
PMID 16678169, PMID 21173190, PMID 22409430, PMID 16460752, PMID 24549054, PMID 7772607, PMID 14702039, PMID 17974005